One subsystem of m9-EX_pyr_e:5.0-EX_ura_e:6.67Context_Model (extrevaro/e-merlin), a genome-scale metabolic model of Escherichia coli str. K-12 substr. MG1655: 3 reactions.
The model file names no subsystems; reactions are grouped by the subsystem or pathway that their identifiers have in BiGG, VMH, KEGG or MetaCyc, so a group may be only a fragment of its pathway.

Boundary reactions, cytosol, leaves the system: 5'-deoxyribose; S-Adenosyl-4-methylthio-2-oxobutanoate; (2R,4S)-2-methyl-2,3,3,4-tetrahydroxytetrahydrofuran.

Subsystem: Intracellular demand